One subsystem of L_lactis_NZ9000 (DriesClose/Validation-PaRMMoSaHN), a genome-scale metabolic model of an organism or community that the file does not name: 26 reactions and 6 genes.

1. Glycerol:NAD+ oxidoreductase, EC 1.1.1.1
   NAD + Glycerol <=> H+ + NADH + D-Glyceraldehyde  (cytosol)
   Genes: KDHFCO_01455 or KDHFCO_01865 or KDHFCO_04990 or KDHFCO_06540 or KDHFCO_10675 or KDHFCO_12640

2. Glycerol:NADP+ oxidoreductase, EC 1.1.1.21, 1.1.1.139
   NADP + Glycerol <=> H+ + NADPH + D-Glyceraldehyde  (cytosol)
   Genes: KDHFCO_01455 or KDHFCO_01865 or KDHFCO_06540 or KDHFCO_10675 or KDHFCO_12640

3. Xylitol:NADP+ oxidoreductase, EC 1.1.1.21, 1.1.1.139
   NADP + Xylitol <=> H+ + NADPH + Xylose  (cytosol)
   Genes: KDHFCO_01455 or KDHFCO_01865 or KDHFCO_06540 or KDHFCO_10675

4. L-Arabitol:NAD+ 1-oxidoreductase, EC 1.1.1.21, 1.1.1.139
   NAD + L-Lyxitol <=> H+ + NADH + L-Arabinose  (cytosol)
   Genes: KDHFCO_01455 or KDHFCO_01865 or KDHFCO_06540 or KDHFCO_10675

5. L-Arabitol:NADP+ 1-oxidoreductase, EC 1.1.1.21, 1.1.1.139
   NADP + L-Lyxitol <=> H+ + NADPH + L-Arabinose  (cytosol)
   Genes: KDHFCO_01455 or KDHFCO_01865 or KDHFCO_06540 or KDHFCO_10675

6. D-Glucitol:NADP+ 1-oxidoreductase, EC 1.1.1.21, 1.1.1.139
   NADP + Sorbitol <=> H+ + D-Glucose + NADPH  (cytosol)
   Genes: KDHFCO_01455 or KDHFCO_01865 or KDHFCO_06540 or KDHFCO_10675

7. Propane-1,2-diol:NAD+ 1-oxidoreductase, EC 1.1.1.21, 1.1.1.139
   NADP + 1,2-Propanediol <=> H+ + NADPH + Lactaldehyde  (cytosol)
   Genes: KDHFCO_01455 or KDHFCO_01865 or KDHFCO_06540 or KDHFCO_10675

8. Lactaldehyde:NAD+ 1-oxidoreductase, EC 1.1.1.21, 1.1.1.139
   NAD + Lactaldehyde <=> H+ + NADH + 2-Oxopropanal  (cytosol)
   Genes: KDHFCO_01455 or KDHFCO_01865 or KDHFCO_06540 or KDHFCO_10675

9. (R)-Lactaldehyde:NAD+ oxidoreductase, EC 1.1.1.21, 1.1.1.139
   NAD + D-Lactaldehyde <=> H+ + NADH + 2-Oxopropanal  (cytosol)
   Genes: KDHFCO_01455 or KDHFCO_01865 or KDHFCO_06540 or KDHFCO_10675

10. Lactaldehyde:NAD+ 1-oxidoreductase, EC 1.1.1.21, 1.1.1.139
   NAD + L-Lactaldehyde <=> H+ + NADH + 2-Oxopropanal  (cytosol)
   Genes: KDHFCO_01455 or KDHFCO_01865 or KDHFCO_06540 or KDHFCO_10675

11. Alditol:NAD+ 1-oxidoreductase, EC 1.1.1.21, 1.1.1.139
   NAD + Alditol <=> H+ + NADH + Aldose  (cytosol)
   Genes: KDHFCO_01455 or KDHFCO_01865 or KDHFCO_06540 or KDHFCO_10675

12. Alditol:NADP+ 1-oxidoreductase, EC 1.1.1.21, 1.1.1.139
   NADP + Alditol <=> H+ + NADPH + Aldose  (cytosol)
   Genes: KDHFCO_01455 or KDHFCO_01865 or KDHFCO_06540 or KDHFCO_10675

13. galactitol:NAD+ 1-oxidoreductase, EC 1.1.1.21, 1.1.1.139
   H+ + NADH + Galactose <=> NAD + Dulcose  (cytosol)
   Genes: KDHFCO_01455 or KDHFCO_01865 or KDHFCO_06540 or KDHFCO_10675

14. galactitol:NADP+ 1-oxidoreductase, EC 1.1.1.21, 1.1.1.139
   H+ + NADPH + Galactose <=> NADP + Dulcose  (cytosol)
   Genes: KDHFCO_01455 or KDHFCO_01865 or KDHFCO_06540 or KDHFCO_10675

15. galactitol:NAD+ 1-oxidoreductase, EC 1.1.1.21, 1.1.1.139
   H+ + NADH + beta D-Galactose <=> NAD + Dulcose  (cytosol)
   Genes: KDHFCO_01455 or KDHFCO_01865 or KDHFCO_06540 or KDHFCO_10675

16. galactitol:NAD+ 1-oxidoreductase, EC 1.1.1.21, 1.1.1.139
   H+ + NADH + alpha-D-Galactose <=> NAD + Dulcose  (cytosol)
   Genes: KDHFCO_01455 or KDHFCO_01865 or KDHFCO_06540 or KDHFCO_10675

17. galactitol:NADP+ 1-oxidoreductase, EC 1.1.1.21, 1.1.1.139
   H+ + NADPH + beta D-Galactose <=> NADP + Dulcose  (cytosol)
   Genes: KDHFCO_01455 or KDHFCO_01865 or KDHFCO_06540 or KDHFCO_10675

18. galactitol:NADP+ 1-oxidoreductase, EC 1.1.1.21, 1.1.1.139
   H+ + NADPH + alpha-D-Galactose <=> NADP + Dulcose  (cytosol)
   Genes: KDHFCO_01455 or KDHFCO_01865 or KDHFCO_06540 or KDHFCO_10675

19. xylitol:NADP+ oxidoreductase, EC 1.1.1.21, 1.1.1.139
   NADP + Xylitol <=> H+ + NADPH + alpha-D-Xylose  (cytosol)
   Genes: KDHFCO_01455 or KDHFCO_01865 or KDHFCO_06540 or KDHFCO_10675

20. xylitol:NADP+ oxidoreductase, EC 1.1.1.21, 1.1.1.139
   NADP + Xylitol <=> H+ + NADPH + beta-D-Xylose  (cytosol)
   Genes: KDHFCO_01455 or KDHFCO_01865 or KDHFCO_06540 or KDHFCO_10675

21. L-Arabitol:NAD+ 1-oxidoreductase, EC 1.1.1.21, 1.1.1.139
   NAD + L-Lyxitol <=> H+ + NADH + beta-L-Arabinose  (cytosol)
   Genes: KDHFCO_01455 or KDHFCO_01865 or KDHFCO_06540 or KDHFCO_10675

22. L-Arabitol:NADP+ 1-oxidoreductase, EC 1.1.1.21, 1.1.1.139
   NADP + L-Lyxitol <=> H+ + NADPH + beta-L-Arabinose  (cytosol)
   Genes: KDHFCO_01455 or KDHFCO_01865 or KDHFCO_06540 or KDHFCO_10675

23. L-Arabitol:NAD+ 1-oxidoreductase, EC 1.1.1.21, 1.1.1.139
   NAD + L-Lyxitol <=> H+ + NADH + alpha-L-Arabinose  (cytosol)
   Genes: KDHFCO_01455 or KDHFCO_01865 or KDHFCO_06540 or KDHFCO_10675

24. L-Arabitol:NADP+ 1-oxidoreductase, EC 1.1.1.21, 1.1.1.139
   NADP + L-Lyxitol <=> H+ + NADPH + alpha-L-Arabinose  (cytosol)
   Genes: KDHFCO_01455 or KDHFCO_01865 or KDHFCO_06540 or KDHFCO_10675

25. Propane-1,2-diol:NAD+ 1-oxidoreductase, EC 1.1.1.21, 1.1.1.139
   NADP + (2S)-propane-1,2-diol <=> H+ + NADPH + L-Lactaldehyde  (cytosol)
   Genes: KDHFCO_01455 or KDHFCO_01865 or KDHFCO_06540 or KDHFCO_10675

26. Propane-1,2-diol:NAD+ 1-oxidoreductase, EC 1.1.1.21, 1.1.1.139
   NADP + (R)-1,2-Propanediol <=> H+ + NADPH + D-Lactaldehyde  (cytosol)
   Genes: KDHFCO_01455 or KDHFCO_01865 or KDHFCO_06540 or KDHFCO_10675

Genes: KDHFCO_01455, KDHFCO_01865, KDHFCO_04990, KDHFCO_06540, KDHFCO_10675, KDHFCO_12640

Subsystem: D-galactose degradation IV